Transport, Inner Membrane in Shigella dysenteriae Sd197 (genome 300267.13) (part 2 of 3)
Subsystem of BiGGr 300267_13, a genome-scale metabolic model of Shigella dysenteriae Sd197 (genome 300267.13). It holds 365 reactions and 232 genes.

141. L-phenylalanine transport out (periplasm)
   L-phenylalanine zwitterion [cytosol] => L-phenylalanine zwitterion [periplasm]
   Genes: FGGLJMMG_01740

142. L-tyrosine transport out (periplasm)
   L-tyrosine [cytosol] => L-tyrosine [periplasm]
   Genes: FGGLJMMG_01740

143. L-tryptophan transport out (periplasm)
   L-tryptophan zwitterion [cytosol] => L-tryptophan zwitterion [periplasm]
   Genes: FGGLJMMG_01740

144. taurine transport via ABC system (periplasm), EC 3.6.3.36
   ATP(4-) [cytosol] + water [cytosol] + taurine [periplasm] => ADP(3-) [cytosol] + hydron [cytosol] + hydrogenphosphate [cytosol] + taurine [cytosol]
   Genes: FGGLJMMG_00540 and FGGLJMMG_00538 and FGGLJMMG_00539

145. NMN transport via NMN glycohydrolase (periplasm), EC 3.2.2.14
   water [cytosol] + NMN(-) [periplasm] => hydron [cytosol] + nicotinamide [cytosol] + D-ribofuranose 5-phosphate(2-) [cytosol]

146. thiamine transport via ABC system (periplasm)
   ATP(4-) [cytosol] + water [cytosol] + thiamine(1+) [periplasm] => ADP(3-) [cytosol] + hydron [cytosol] + hydrogenphosphate [cytosol] + thiamine(1+) [cytosol]
   Genes: FGGLJMMG_00096 and FGGLJMMG_00098 and FGGLJMMG_00097

147. trehalose transport via PEP:Pyr PTS (periplasm), EC 2.7.1.69
   phosphonatoenolpyruvate [cytosol] + alpha,alpha-trehalose [periplasm] => pyruvate [cytosol] + alpha,alpha-trehalose 6-phosphate(2-) [cytosol]
   Genes: FGGLJMMG_02870 and FGGLJMMG_04625 and FGGLJMMG_02869 and FGGLJMMG_02868

148. Cob(1)alamin transport via ABC system (periplasm), EC 3.6.3.33
   ATP(4-) [cytosol] + cob(I)alamin(1-) [periplasm] + water [cytosol] => ADP(3-) [cytosol] + cob(I)alamin(1-) [cytosol] + hydron [cytosol] + hydrogenphosphate [cytosol]
   Genes: FGGLJMMG_01971 and FGGLJMMG_00182 and FGGLJMMG_01973

149. N-Acetyl-D-glucosamine transport via PEP:Pyr PTS  (periplasm)
   N-acetyl-D-glucosamine [periplasm] + phosphonatoenolpyruvate [cytosol] => N-acetyl-D-glucosamine 6-phosphate(2-) [cytosol] + pyruvate [cytosol]
   Genes: (FGGLJMMG_02869 and FGGLJMMG_02870 and FGGLJMMG_02868 and FGGLJMMG_02238) or (FGGLJMMG_02868 and FGGLJMMG_02869 and FGGLJMMG_00650)

150. N-acetyl-D-mannosamine transport via PTS  (periplasm)
   N-acetyl-D-mannosamine [periplasm] + phosphonatoenolpyruvate [cytosol] => N-acetyl-D-mannopyranosamine 6-phosphate(2-) [cytosol] + pyruvate [cytosol]
   Genes: FGGLJMMG_02868 and FGGLJMMG_02152 and FGGLJMMG_02869 and FGGLJMMG_02151 and FGGLJMMG_02154

151. M-diaminopimelic acid ABC transport (periplasm)
   meso-2,6-diaminopimelic acid dizwitterion [periplasm] + ATP(4-) [cytosol] + water [cytosol] => meso-2,6-diaminopimelic acid dizwitterion [cytosol] + ADP(3-) [cytosol] + hydron [cytosol] + hydrogenphosphate [cytosol]

152. Dihydroxyacetone transport via facilitated diffusion (periplasm)
   dihydroxyacetone [periplasm] <=> dihydroxyacetone [cytosol]

153. L-ascorbate transport via PEP:Pyr PTS (periplasm)
   L-ascorbic acid [periplasm] + phosphonatoenolpyruvate [cytosol] => L-ascorbate-6-phosphate [cytosol] + pyruvate [cytosol]
   Genes: FGGLJMMG_04745 and FGGLJMMG_04743 and FGGLJMMG_02868 and FGGLJMMG_02869 and FGGLJMMG_04744

154. Hypoxanthine transport (periplasm)
   hypoxanthine [periplasm] <=> hypoxanthine [cytosol]
   Genes: FGGLJMMG_04897 or FGGLJMMG_04897

155. Nicotinic acid uptake (periplasm)
   nicotinate [periplasm] => nicotinate [cytosol]

156. Carnitine/butyrobetaine antiporter (periplasm)
   (R)-carnitine [periplasm] + 4-(trimethylammonio)butanoate [cytosol] => (R)-carnitine [cytosol] + 4-(trimethylammonio)butanoate [periplasm]
   Genes: FGGLJMMG_00060

157. D-fructose transport via PEP:Pyr PTS (periplasm)
   beta-D-fructofuranose [periplasm] + phosphonatoenolpyruvate [cytosol] => beta-D-fructofuranose 1-phosphate(2-) [cytosol] + pyruvate [cytosol]
   Genes: FGGLJMMG_02868 and FGGLJMMG_02538 and FGGLJMMG_02540 and FGGLJMMG_02869

158. D-sorbitol transport via PEP:Pyr PTS (periplasm)
   phosphonatoenolpyruvate [cytosol] + D-glucitol [periplasm] => pyruvate [cytosol] + D-glucitol 6-phosphate(2-) [cytosol]
   Genes: FGGLJMMG_02869 and FGGLJMMG_03184 and FGGLJMMG_03181 and FGGLJMMG_03180 and FGGLJMMG_02868

159. butanesulfonate transport via ABC system (periplasm)
   ATP(4-) [cytosol] + butane-1-sulfonate [periplasm] + water [cytosol] => ADP(3-) [cytosol] + butane-1-sulfonate [cytosol] + hydron [cytosol] + hydrogenphosphate [cytosol]
   Genes: (FGGLJMMG_02547 and FGGLJMMG_02549 and FGGLJMMG_02544) or (FGGLJMMG_00539 and FGGLJMMG_00540 and FGGLJMMG_00538)

160. ethanesulfonate transport via ABC system (periplasm)
   ATP(4-) [cytosol] + ethanesulfonate [periplasm] + water [cytosol] => ADP(3-) [cytosol] + ethanesulfonate [cytosol] + hydron [cytosol] + hydrogenphosphate [cytosol]
   Genes: FGGLJMMG_02547 and FGGLJMMG_02549 and FGGLJMMG_02544

161. sulfoacetate transport via ABC system (periplasm)
   ATP(4-) [cytosol] + water [cytosol] + sulfonatoacetate [periplasm] => ADP(3-) [cytosol] + hydron [cytosol] + hydrogenphosphate [cytosol] + sulfonatoacetate [cytosol]
   Genes: FGGLJMMG_02547 and FGGLJMMG_02549 and FGGLJMMG_02544

162. protoheme transport via ABC system (periplasm), EC 3.6.3.41
   ATP(4-) [cytosol] + water [cytosol] + ferroheme b(2-) [cytosol] => ADP(3-) [cytosol] + hydron [cytosol] + ferroheme b(2-) [periplasm] + hydrogenphosphate [cytosol]
   Genes: FGGLJMMG_00936 and FGGLJMMG_00935 and FGGLJMMG_00937 and FGGLJMMG_00934 and FGGLJMMG_00933

163. L-methionine S-oxide transport via ABC system (periplasm)
   ATP(4-) [cytosol] + water [cytosol] + L-methionine (S)-S-oxide [periplasm] => ADP(3-) [cytosol] + hydron [cytosol] + L-methionine (S)-S-oxide [cytosol] + hydrogenphosphate [cytosol]

164. isethionate transport via ABC system (periplasm)
   ATP(4-) [cytosol] + water [cytosol] + isethionate [periplasm] => ADP(3-) [cytosol] + hydron [cytosol] + isethionate [cytosol] + hydrogenphosphate [cytosol]
   Genes: (FGGLJMMG_00540 and FGGLJMMG_00539 and FGGLJMMG_00538) or (FGGLJMMG_02549 and FGGLJMMG_02547 and FGGLJMMG_02544)

165. Na+/myo-inositol symporter (periplasm)
   myo-inositol [periplasm] + sodium(1+) [periplasm] => myo-inositol [cytosol] + sodium(1+) [cytosol]
   Genes: FGGLJMMG_04520

166. L-methionine R-oxide transport via ABC system (periplasm)
   ATP(4-) [cytosol] + water [cytosol] + L-methionine (R)-S-oxide [periplasm] => ADP(3-) [cytosol] + hydron [cytosol] + L-methionine (R)-S-oxide [cytosol] + hydrogenphosphate [cytosol]

167. methanesulfonate transport via ABC system (periplasm)
   ATP(4-) [cytosol] + water [cytosol] + methanesulfonate [periplasm] => ADP(3-) [cytosol] + hydron [cytosol] + methanesulfonate [cytosol] + hydrogenphosphate [cytosol]
   Genes: FGGLJMMG_02549 and FGGLJMMG_02544 and FGGLJMMG_02547

168. Mannose-6-phosphate transport via phosphate antiport (periplasm)
   alpha-D-mannose 6-phosphate(2-) [periplasm] + 2 hydrogenphosphate [cytosol] => alpha-D-mannose 6-phosphate(2-) [cytosol] + 2 hydrogenphosphate [periplasm]
   Genes: FGGLJMMG_04499

169. Coprogen transport via ABC system (periplasm)
   Coprogen [periplasm] + ATP(4-) [cytosol] + water [cytosol] => Coprogen [cytosol] + ADP(3-) [cytosol] + hydron [cytosol] + hydrogenphosphate [cytosol]
   Genes: FGGLJMMG_00175 and FGGLJMMG_00177 and FGGLJMMG_00176

170. Cobinamide transport via ABC system (uptake, periplasm), EC 3.6.3.33
   ATP(4-) [cytosol] + cobinamide [periplasm] + water [cytosol] => ADP(3-) [cytosol] + cobinamide [cytosol] + hydron [cytosol] + hydrogenphosphate [cytosol]
   Genes: FGGLJMMG_01973 and FGGLJMMG_00182 and FGGLJMMG_01971

171. mannitol transport via PEP:Pyr PTS (periplasm)
   D-mannitol [periplasm] + phosphonatoenolpyruvate [cytosol] => D-mannitol 1-phosphate(2-) [cytosol] + pyruvate [cytosol]
   Genes: (FGGLJMMG_02868 and FGGLJMMG_03435 and FGGLJMMG_03436 and FGGLJMMG_02869) or (FGGLJMMG_02868 and FGGLJMMG_03184 and FGGLJMMG_03180 and FGGLJMMG_03181 and FGGLJMMG_02869)

172. NMN permease (periplasm)
   NMN(-) [periplasm] => NMN(-) [cytosol]
   Genes: FGGLJMMG_00737

173. Pantothenate sodium symporter (periplasm)
   sodium(1+) [periplasm] + (R)-pantothenate [periplasm] => sodium(1+) [cytosol] + (R)-pantothenate [cytosol]
   Genes: FGGLJMMG_03741

174. D-methionine transport via ABC system (periplasm)
   D-Methionine [periplasm] + ATP(4-) [cytosol] + water [cytosol] => D-Methionine [cytosol] + ADP(3-) [cytosol] + hydron [cytosol] + hydrogenphosphate [cytosol]
   Genes: FGGLJMMG_00229 and FGGLJMMG_00230 and FGGLJMMG_00228

175. L-proline transport via ABC system (periplasm)
   ATP(4-) [cytosol] + water [cytosol] + L-proline [periplasm] => ADP(3-) [cytosol] + hydron [cytosol] + hydrogenphosphate [cytosol] + L-proline [cytosol]
   Genes: FGGLJMMG_03151 and FGGLJMMG_03152 and FGGLJMMG_03155

176. Na+/Proline-L symporter (periplasm)
   sodium(1+) [periplasm] + L-proline [periplasm] => sodium(1+) [cytosol] + L-proline [cytosol]
   Genes: FGGLJMMG_01062

177. putrescine transport via ABC system (periplasm), EC 3.6.3.31
   ATP(4-) [cytosol] + water [cytosol] + 1,4-butanediammonium [periplasm] => ADP(3-) [cytosol] + hydron [cytosol] + hydrogenphosphate [cytosol] + 1,4-butanediammonium [cytosol]
   Genes: (FGGLJMMG_00784 and FGGLJMMG_00783 and FGGLJMMG_00781 and FGGLJMMG_00782) or (FGGLJMMG_01890 and FGGLJMMG_01887 and FGGLJMMG_01889 and FGGLJMMG_01885) or (FGGLJMMG_02216 and FGGLJMMG_02215 and FGGLJMMG_02217 and FGGLJMMG_02218)

178. Adenosylcobalamin transport via ABC system (periplasm)
   cobamamide [periplasm] + ATP(4-) [cytosol] + water [cytosol] => cobamamide [cytosol] + ADP(3-) [cytosol] + hydron [cytosol] + hydrogenphosphate [cytosol]
   Genes: FGGLJMMG_01971 and FGGLJMMG_00182 and FGGLJMMG_01973

179. L-carnitine transport via ABC system (periplasm)
   ATP(4-) [cytosol] + (R)-carnitine [periplasm] + water [cytosol] => ADP(3-) [cytosol] + (R)-carnitine [cytosol] + hydron [cytosol] + hydrogenphosphate [cytosol]
   Genes: FGGLJMMG_03155 and FGGLJMMG_03151 and FGGLJMMG_03152

180. crotonobetaine transport via ABC system (periplasm)
   ATP(4-) [cytosol] + (E)-4-(trimethylammonio)but-2-enoate [periplasm] + water [cytosol] => ADP(3-) [cytosol] + (E)-4-(trimethylammonio)but-2-enoate [cytosol] + hydron [cytosol] + hydrogenphosphate [cytosol]
   Genes: FGGLJMMG_03152 and FGGLJMMG_03151 and FGGLJMMG_03155

181. D-ribose transport via ABC system (periplasm), EC 3.6.3.17
   ATP(4-) [cytosol] + water [cytosol] + D-ribofuranose [periplasm] => ADP(3-) [cytosol] + hydron [cytosol] + hydrogenphosphate [cytosol] + D-ribofuranose [cytosol]
   Genes: (FGGLJMMG_04614 and FGGLJMMG_04850 and FGGLJMMG_04613 and FGGLJMMG_04615) or (FGGLJMMG_04338 and FGGLJMMG_04336 and FGGLJMMG_04342 and FGGLJMMG_04344)

182. Glycerol-3-phosphate : phosphate antiporter (periplasm)
   sn-glycerol 3-phosphate(2-) [periplasm] + hydrogenphosphate [cytosol] => sn-glycerol 3-phosphate(2-) [cytosol] + hydrogenphosphate [periplasm]
   Genes: FGGLJMMG_02670

183. glycerol transport via channel (periplasm)
   glycerol [cytosol] <=> glycerol [periplasm]
   Genes: FGGLJMMG_04147

184. H2O transport via diffusion (periplasm)
   water [periplasm] <=> water [cytosol]
   Genes: FGGLJMMG_02616

185. L-glutamine transport via ABC system (periplasm), EC 3.6.3.21
   ATP(4-) [cytosol] + L-glutamine [periplasm] + water [cytosol] => ADP(3-) [cytosol] + L-glutamine [cytosol] + hydron [cytosol] + hydrogenphosphate [cytosol]
   Genes: FGGLJMMG_00831 and FGGLJMMG_00833 and FGGLJMMG_00832

186. L-histidine transport via ABC system (periplasm), EC 3.6.3.21
   ATP(4-) [cytosol] + water [cytosol] + L-histidine zwitterion [periplasm] => ADP(3-) [cytosol] + hydron [cytosol] + L-histidine zwitterion [cytosol] + hydrogenphosphate [cytosol]
   Genes: FGGLJMMG_02748 and FGGLJMMG_02747 and FGGLJMMG_02749 and FGGLJMMG_02750

187. Na+/glutamate symport (periplasm)
   L-glutamate(1-) [periplasm] + sodium(1+) [periplasm] => L-glutamate(1-) [cytosol] + sodium(1+) [cytosol]
   Genes: FGGLJMMG_04433

188. Glyceraldehyde facilitated diffusion (periplasm)
   D-glyceraldehyde [periplasm] <=> D-glyceraldehyde [cytosol]
   Genes: FGGLJMMG_04147

189. D-glucose transport via PEP:Pyr PTS (periplasm)
   D-glucopyranose [periplasm] + phosphonatoenolpyruvate [cytosol] => D-glucopyranose 6-phosphate(2-) [cytosol] + pyruvate [cytosol]
   Genes: (FGGLJMMG_02012 and FGGLJMMG_02868 and FGGLJMMG_02870 and FGGLJMMG_02869) or (FGGLJMMG_02238 and FGGLJMMG_02869 and FGGLJMMG_02868 and FGGLJMMG_02870) or (FGGLJMMG_02154 and FGGLJMMG_02868 and FGGLJMMG_02152 and FGGLJMMG_02151 and FGGLJMMG_02869)

190. Urea transport via facilitate diffusion (periplasm)
   carbamimidic acid [periplasm] <=> carbamimidic acid [cytosol]
   Genes: FGGLJMMG_04147

191. sn-Glycerol 3-phosphate transport via ABC system (periplasm), EC 3.6.3.20
   ATP(4-) [cytosol] + sn-glycerol 3-phosphate(2-) [periplasm] + water [cytosol] => ADP(3-) [cytosol] + sn-glycerol 3-phosphate(2-) [cytosol] + hydron [cytosol] + hydrogenphosphate [cytosol]
   Genes: FGGLJMMG_03920 and FGGLJMMG_03919 and FGGLJMMG_03921 and FGGLJMMG_03918

192. N-acetylmuramate transport via PEP:Pyr PTS (periplasm)
   N-Acetylmuramate [periplasm] + phosphonatoenolpyruvate [cytosol] => N-acetyl-beta-muramate 6-phosphate [cytosol] + pyruvate [cytosol]
   Genes: FGGLJMMG_02870 and FGGLJMMG_02869 and FGGLJMMG_02868 and FGGLJMMG_02881

193. D-galactose transport via ABC system (periplasm), EC 3.6.3.17
   ATP(4-) [cytosol] + alpha-D-galactose [periplasm] + water [cytosol] => ADP(3-) [cytosol] + alpha-D-galactose [cytosol] + hydron [cytosol] + hydrogenphosphate [cytosol]
   Genes: (FGGLJMMG_02341 and FGGLJMMG_02337 and FGGLJMMG_02332) or (FGGLJMMG_04850 and FGGLJMMG_04614 and FGGLJMMG_04613 and FGGLJMMG_04615)

194. Aerobactin transport via ABC system (periplasm)
   Aerobactin [periplasm] + ATP(4-) [cytosol] + water [cytosol] => Aerobactin [cytosol] + ADP(3-) [cytosol] + hydron [cytosol] + hydrogenphosphate [cytosol]
   Genes: FGGLJMMG_00175 and FGGLJMMG_00177 and FGGLJMMG_00176

195. arsenite efflux via ATP hydrolysis (periplasm), EC 3.6.3.16
   arsenite(3-) [cytosol] + ATP(4-) [cytosol] + water [cytosol] => ADP(3-) [cytosol] + arsenite(3-) [periplasm] + hydron [cytosol] + hydrogenphosphate [cytosol]
   Genes: FGGLJMMG_03876

196. cellobiose transport via PEP:Pyr PTS
   cellobiose [extracellular space] + phosphonatoenolpyruvate [cytosol] => 6-phosphonato-beta-D-glucosyl-(1->4)-D-glucose(2-) [cytosol] + pyruvate [cytosol]
   Genes: FGGLJMMG_03195 and FGGLJMMG_02869 and FGGLJMMG_02868

197. D-mannose transport via PEP:Pyr PTS (periplasm)
   D-mannopyranose [periplasm] + phosphonatoenolpyruvate [cytosol] => alpha-D-mannose 6-phosphate(2-) [cytosol] + pyruvate [cytosol]
   Genes: FGGLJMMG_02154 and FGGLJMMG_02152 and FGGLJMMG_02151 and FGGLJMMG_02869 and FGGLJMMG_02868

198. maltose transport via PEP:Pyr PTS (periplasm)
   maltose [periplasm] + phosphonatoenolpyruvate [cytosol] => alpha-maltose 6'-phosphate(2-) [cytosol] + pyruvate [cytosol]
   Genes: FGGLJMMG_02012 and FGGLJMMG_02870 and FGGLJMMG_02868 and FGGLJMMG_02869

199. D-cysteine uptake via ABC system (periplasm)
   ATP(4-) [cytosol] + D-cysteine zwitterion [periplasm] + water [cytosol] => ADP(3-) [cytosol] + D-cysteine zwitterion [cytosol] + hydron [cytosol] + hydrogenphosphate [cytosol]

200. D-glucose transport via ABC system (periplasm), EC 3.6.3.17
   ATP(4-) [cytosol] + D-glucopyranose [periplasm] + water [cytosol] => ADP(3-) [cytosol] + D-glucopyranose [cytosol] + hydron [cytosol] + hydrogenphosphate [cytosol]
   Genes: FGGLJMMG_02337 and FGGLJMMG_02341 and FGGLJMMG_02332

201. O-Acetyl-L-serine export via facilitated transport
   O-acetyl-L-serine [cytosol] => O-acetyl-L-serine [periplasm]
   Genes: FGGLJMMG_03098 or FGGLJMMG_01731

202. 2-Acyl-sn-glycero-3-phosphoethanolamine (n-C12:0) transporter via facilitated diffusion (periplasm)
   2-Acyl-sn-glycero-3-phosphoethanolamine (n-C12:0) [periplasm] => 2-Acyl-sn-glycero-3-phosphoethanolamine (n-C12:0) [cytosol]
   Genes: FGGLJMMG_03345

203. sn-glycerol-3-phosphoglycerol transport via ABC system (periplasm)
   ATP(4-) [cytosol] + sn-glycero-3-phosphoglycerol(1-) [periplasm] + water [cytosol] => ADP(3-) [cytosol] + sn-glycero-3-phosphoglycerol(1-) [cytosol] + hydron [cytosol] + hydrogenphosphate [cytosol]
   Genes: FGGLJMMG_03918 and FGGLJMMG_03919 and FGGLJMMG_03921 and FGGLJMMG_03920

204. sn-glycerol-3-phosphoethanolamine transport via ABC system (periplasm)
   ATP(4-) [cytosol] + 1-(sn-glycero-3-O-phosphonato)-1D-myo-inositol [periplasm] + water [cytosol] => ADP(3-) [cytosol] + 1-(sn-glycero-3-O-phosphonato)-1D-myo-inositol [cytosol] + hydron [cytosol] + hydrogenphosphate [cytosol]
   Genes: FGGLJMMG_03918 and FGGLJMMG_03919 and FGGLJMMG_03921 and FGGLJMMG_03920

205. sn-glycerol-3-phosphoserine transport via ABC system (periplasm)
   ATP(4-) [cytosol] + sn-glycero-3-phosphoserine(1-) [periplasm] + water [cytosol] => ADP(3-) [cytosol] + sn-glycero-3-phosphoserine(1-) [cytosol] + hydron [cytosol] + hydrogenphosphate [cytosol]
   Genes: FGGLJMMG_03918 and FGGLJMMG_03919 and FGGLJMMG_03921 and FGGLJMMG_03920

206. 2-Acyl-sn-glycero-3-phosphatidate (n-C12:0) transporter via facilitated diffusion (periplasm)
   2-dodecanoyl-sn-glycerol 3-phosphate [periplasm] => 2-dodecanoyl-sn-glycerol 3-phosphate [cytosol]
   Genes: FGGLJMMG_03345

207. 2-Acyl-sn-glycero-3-phosphoglycerol (n-C18:0) transporter via facilitated diffusion (periplasm)
   2-Acyl-sn-glycero-3-phosphoglycerol (n-C18:0) [periplasm] => 2-Acyl-sn-glycero-3-phosphoglycerol (n-C18:0) [cytosol]
   Genes: FGGLJMMG_03345

208. 2-Acyl-sn-glycero-3-phosphoglycerol (n-C14:1) transporter via facilitated diffusion (periplasm)
   2-Acyl-sn-glycero-3-phosphoglycerol (n-C14:1) [periplasm] => 2-Acyl-sn-glycero-3-phosphoglycerol (n-C14:1) [cytosol]
   Genes: FGGLJMMG_03345

209. 2-Acyl-sn-glycero-3-phosphoglycerol (n-C16:1) transporter via facilitated diffusion (periplasm)
   2-Acyl-sn-glycero-3-phosphoglycerol (n-C16:1) [periplasm] => 2-Acyl-sn-glycero-3-phosphoglycerol (n-C16:1) [cytosol]
   Genes: FGGLJMMG_03345

210. 2-Acyl-sn-glycero-3-phosphoglycerol (n-C18:1) transporter via facilitated diffusion (periplasm)
   2-Acyl-sn-glycero-3-phosphoglycerol (n-C18:1) [periplasm] => 2-Acyl-sn-glycero-3-phosphoglycerol (n-C18:1) [cytosol]
   Genes: FGGLJMMG_03345

211. Phosphatidylglycerol transport via ABC system (n-C16:1, periplasm)
   Phosphatidylglycerol (dihexadec-9-enoyl, n-C16:1) [cytosol] + ATP(4-) [cytosol] + water [cytosol] => Phosphatidylglycerol (dihexadec-9-enoyl, n-C16:1) [periplasm] + ADP(3-) [cytosol] + hydron [cytosol] + hydrogenphosphate [cytosol]
   Genes: FGGLJMMG_02570

212. Phosphatidylglycerophosphate transport via ABC system (n-C12:0, periplasm)
   Phosphatidylglycerophosphate (didodecanoyl, n-C12:0) [cytosol] + ATP(4-) [cytosol] + water [cytosol] => Phosphatidylglycerophosphate (didodecanoyl, n-C12:0) [periplasm] + ADP(3-) [cytosol] + hydron [cytosol] + hydrogenphosphate [cytosol]
   Genes: FGGLJMMG_02570

213. Phosphatidylglycerophosphate transport via ABC system (n-C16:1, periplasm)
   Phosphatidylglycerophosphate (dihexadec-9-enoyl, n-C16:1) [cytosol] + ATP(4-) [cytosol] + water [cytosol] => Phosphatidylglycerophosphate (dihexadec-9-enoyl, n-C16:1) [periplasm] + ADP(3-) [cytosol] + hydron [cytosol] + hydrogenphosphate [cytosol]
   Genes: FGGLJMMG_02570

214. Phosphatidylglycerophosphate transport via ABC system (n-C18:1, periplasm)
   Phosphatidylglycerophosphate (dioctadec-11-enoyl, n-C18:1) [cytosol] + ATP(4-) [cytosol] + water [cytosol] => Phosphatidylglycerophosphate (dioctadec-11-enoyl, n-C18:1) [periplasm] + ADP(3-) [cytosol] + hydron [cytosol] + hydrogenphosphate [cytosol]
   Genes: FGGLJMMG_02570

215. Phosphatidate transport via ABC system (n-C12:0, periplasm)
   1,2-didodecanoyl-sn-glycerol 3-phosphate [cytosol] + ATP(4-) [cytosol] + water [cytosol] => 1,2-didodecanoyl-sn-glycerol 3-phosphate [periplasm] + ADP(3-) [cytosol] + hydron [cytosol] + hydrogenphosphate [cytosol]
   Genes: FGGLJMMG_02570

216. phosphatidate transport via ABC system (n-C16:0, periplasm)
   ATP(4-) [cytosol] + water [cytosol] + 1,2-dihexadecanoyl-sn-glycerol-3-phosphate(2-) [cytosol] => ADP(3-) [cytosol] + hydron [cytosol] + 1,2-dihexadecanoyl-sn-glycerol-3-phosphate(2-) [periplasm] + hydrogenphosphate [cytosol]
   Genes: FGGLJMMG_02570

217. D-alanyl-D-alanine (DalaDala) transport via ABC system (periplasm)
   D-alanyl-D-alanine zwitterion [periplasm] + ATP(4-) [cytosol] + water [cytosol] => ADP(3-) [cytosol] + D-alanyl-D-alanine zwitterion [cytosol] + hydron [cytosol] + hydrogenphosphate [cytosol]
   Genes: FGGLJMMG_04968 and FGGLJMMG_04966 and FGGLJMMG_04967 and FGGLJMMG_04964 and FGGLJMMG_04965

218. sn-glycerol-3-phosphoethanolamine transport via ABC system (periplasm)
   ATP(4-) [cytosol] + glycerophosphatidylethanolamine [periplasm] + water [cytosol] => ADP(3-) [cytosol] + glycerophosphatidylethanolamine [cytosol] + hydron [cytosol] + hydrogenphosphate [cytosol]
   Genes: FGGLJMMG_03918 and FGGLJMMG_03919 and FGGLJMMG_03921 and FGGLJMMG_03920

219. sn-glycerol-3-phosphocholine transport via ABC system (periplasm)
   ATP(4-) [cytosol] + choline alfoscerate [periplasm] + water [cytosol] => ADP(3-) [cytosol] + choline alfoscerate [cytosol] + hydron [cytosol] + hydrogenphosphate [cytosol]
   Genes: FGGLJMMG_03918 and FGGLJMMG_03919 and FGGLJMMG_03921 and FGGLJMMG_03920

220. Phosphatidate transport via ABC system (n-C18:1, periplasm)
   1,2-dioctadec-11-enoyl-sn-glycerol 3-phosphate [cytosol] + ATP(4-) [cytosol] + water [cytosol] => 1,2-dioctadec-11-enoyl-sn-glycerol 3-phosphate [periplasm] + ADP(3-) [cytosol] + hydron [cytosol] + hydrogenphosphate [cytosol]
   Genes: FGGLJMMG_02570

221. 1,2 diacylglycerol transport via flipping (periplasm to cytoplasm, n-C14:1)
   1,2-di-(7Z-tetradecenoyl)-sn-glycerol [periplasm] => 1,2-di-(7Z-tetradecenoyl)-sn-glycerol [cytosol]

222. L-Prolinylglycine (Pro-Gly) transport via ABC system (periplasm)
   ATP(4-) [cytosol] + water [cytosol] + L-prolinylglycine zwitterion [periplasm] => ADP(3-) [cytosol] + hydron [cytosol] + hydrogenphosphate [cytosol] + L-prolinylglycine zwitterion [cytosol]
   Genes: FGGLJMMG_04968 and FGGLJMMG_04966 and FGGLJMMG_04964 and FGGLJMMG_04965 and FGGLJMMG_04967

223. 2-Acyl-sn-glycero-3-phosphoglycerol (n-C14:0) transporter via facilitated diffusion (periplasm)
   2-Acyl-sn-glycero-3-phosphoglycerol (n-C14:0) [periplasm] => 2-Acyl-sn-glycero-3-phosphoglycerol (n-C14:0) [cytosol]
   Genes: FGGLJMMG_03345

224. 2-Acyl-sn-glycero-3-phosphoglycerol (n-C16:0) transporter via facilitated diffusion (periplasm)
   2-Acyl-sn-glycero-3-phosphoglycerol (n-C16:0) [periplasm] => 2-Acyl-sn-glycero-3-phosphoglycerol (n-C16:0) [cytosol]
   Genes: FGGLJMMG_03345

225. Phosphatidylglycerol transport via ABC system (n-C16:0, periplasm)
   Phosphatidylglycerol (dihexadecanoyl, n-C16:0) [cytosol] + ATP(4-) [cytosol] + water [cytosol] => Phosphatidylglycerol (dihexadecanoyl, n-C16:0) [periplasm] + ADP(3-) [cytosol] + hydron [cytosol] + hydrogenphosphate [cytosol]
   Genes: FGGLJMMG_02570

226. Fructose transport via PEP:Pyr PTS (f6p generating) (periplasm)
   beta-D-fructofuranose [periplasm] + phosphonatoenolpyruvate [cytosol] => beta-D-fructofuranose 6-phosphate(2-) [cytosol] + pyruvate [cytosol]
   Genes: FGGLJMMG_02152 and FGGLJMMG_02151 and FGGLJMMG_02869 and FGGLJMMG_02154 and FGGLJMMG_02868

227. Phosphatidylglycerophosphate transport via ABC system (n-C14:0, periplasm)
   Phosphatidylglycerophosphate (ditetradecanoyl, n-C14:0) [cytosol] + ATP(4-) [cytosol] + water [cytosol] => Phosphatidylglycerophosphate (ditetradecanoyl, n-C14:0) [periplasm] + ADP(3-) [cytosol] + hydron [cytosol] + hydrogenphosphate [cytosol]
   Genes: FGGLJMMG_02570

228. Glucose-6-phosphate transport via phosphate antiport (periplasm)
   D-glucopyranose 6-phosphate(2-) [periplasm] + 2 hydrogenphosphate [cytosol] => D-glucopyranose 6-phosphate(2-) [cytosol] + 2 hydrogenphosphate [periplasm]
   Genes: FGGLJMMG_04499

229. (S)-Propane-1,2-diol facilitated transport (periplasm)
   (S)-propane-1,2-diol [periplasm] <=> (S)-propane-1,2-diol [cytosol]

230. D-glucosamine transport via PEP:Pyr PTS (periplasm)
   2-ammonio-2-deoxy-D-glucopyranose [periplasm] + phosphonatoenolpyruvate [cytosol] => alpha-D-glucosamine 6-phosphate(1-) [cytosol] + pyruvate [cytosol]
   Genes: FGGLJMMG_02868 and FGGLJMMG_02869 and FGGLJMMG_02154 and FGGLJMMG_02151 and FGGLJMMG_02152

231. (R)-Propane-1,2-diol facilitated transport (periplasm)
   (R)-propane-1,2-diol [periplasm] <=> (R)-propane-1,2-diol [cytosol]

232. KDO(2)-lipid IV A transport via ABC system (periplasm)
   ATP(4-) [cytosol] + water [cytosol] + (KDO)2-lipid IVA(6-) [cytosol] => ADP(3-) [cytosol] + hydron [cytosol] + (KDO)2-lipid IVA(6-) [periplasm] + hydrogenphosphate [cytosol]
   Genes: FGGLJMMG_02570

233. Fructose-6-phosphate transport via phosphate antiport (periplasm)
   beta-D-fructofuranose 6-phosphate(2-) [periplasm] + 2 hydrogenphosphate [cytosol] => beta-D-fructofuranose 6-phosphate(2-) [cytosol] + 2 hydrogenphosphate [periplasm]
   Genes: FGGLJMMG_04499

234. propanal transport via channel (periplasm)
   propanal [cytosol] <=> propanal [periplasm]

235. D-Glucosamine 6-phosphate transport via phosphate antiport (periplasm)
   alpha-D-glucosamine 6-phosphate(1-) [periplasm] + 2 hydrogenphosphate [cytosol] => alpha-D-glucosamine 6-phosphate(1-) [cytosol] + 2 hydrogenphosphate [periplasm]
   Genes: FGGLJMMG_04499

236. Phosphatidylethanolamine transport via ABC system (n-C14:1, periplasm)
   Phosphatidylethanolamine (ditetradec-7-enoyl, n-C14:1) [cytosol] + ATP(4-) [cytosol] + water [cytosol] => Phosphatidylethanolamine (ditetradec-7-enoyl, n-C14:1) [periplasm] + ADP(3-) [cytosol] + hydron [cytosol] + hydrogenphosphate [cytosol]
   Genes: FGGLJMMG_02570

237. phosphatidylethanolamine transport via ABC system (n-C16:0, periplasm)
   ATP(4-) [cytosol] + water [cytosol] + 1,2-dihexadecanoyl-sn-glycero-3-phosphoethanolamine zwitterion [cytosol] => ADP(3-) [cytosol] + hydron [cytosol] + 1,2-dihexadecanoyl-sn-glycero-3-phosphoethanolamine zwitterion [periplasm] + hydrogenphosphate [cytosol]
   Genes: FGGLJMMG_02570

238. Phosphatidylethanolamine transport via ABC system (n-C16:1, periplasm)
   Phosphatidylethanolamine (dihexadec-9enoyl, n-C16:1) [cytosol] + ATP(4-) [cytosol] + water [cytosol] => Phosphatidylethanolamine (dihexadec-9enoyl, n-C16:1) [periplasm] + ADP(3-) [cytosol] + hydron [cytosol] + hydrogenphosphate [cytosol]
   Genes: FGGLJMMG_02570

239. Phosphatidylglycerol transport via ABC system (n-C14:0, periplasm)
   Phosphatidylglycerol (ditetradecanoyl, n-C14:0) [cytosol] + ATP(4-) [cytosol] + water [cytosol] => Phosphatidylglycerol (ditetradecanoyl, n-C14:0) [periplasm] + ADP(3-) [cytosol] + hydron [cytosol] + hydrogenphosphate [cytosol]
   Genes: FGGLJMMG_02570

240. Phosphatidylglycerol transport via ABC system (n-C14:1, periplasm)
   Phosphatidylglycerol (ditetradec-7-enoyl, n-C14:1) [cytosol] + ATP(4-) [cytosol] + water [cytosol] => Phosphatidylglycerol (ditetradec-7-enoyl, n-C14:1) [periplasm] + ADP(3-) [cytosol] + hydron [cytosol] + hydrogenphosphate [cytosol]
   Genes: FGGLJMMG_02570

241. 1,2 diacylglycerol transport via flipping (periplasm to cytoplasm, n-C14:0)
   1,2 ditetradecanoylglycerol [periplasm] => 1,2 ditetradecanoylglycerol [cytosol]